AGORA2 Escherichia coli DEC6C: Glycerophospholipid metabolism (part 2 of 2)
Organism: Escherichia coli DEC6C
207 reactions and 66 genes.

- 1-isotetradecanoyl-sn-glycerol 3-phosphate (12-methyl-tridecanoyl, iso-C14) + fa1coa,Iso-C14:0 CoA Isotetradecanoyl-CoA -> CoA + H+ + 1,2-diisotetradecanoyl-sn-glycerol 3-phosphate (12-methyl-tridecanoyl, iso-C14) in the cytosol. isotetradecanoyl-1-acylglycerol-3-phosphate O-acyltransferase (EC 2.3.1.51), encoded by WP_000965722.1 or ECDEC6C_RS18765.
- CTP + H+ + 1,2-diisotetradecanoyl-sn-glycerol 3-phosphate (12-methyl-tridecanoyl, iso-C14) -> CDP-1,2-diisotetradecanoylglycerol (12-methyl-tridecanoyl, iso-C14) + Diphosphate in the cytosol. isotetradecanoyl-phosphatidate cytidylyltransferase (EC 2.7.7.41), encoded by ECDEC6C_RS01795 or WP_000922446.1.
- CDP-1,2-diisotetradecanoylglycerol (12-methyl-tridecanoyl, iso-C14) + Glycerol 3-phosphate -> CMP + H+ + Phosphatidylglycerophosphate (12-methyltridecanoyl, iso-C14) in the cytosol. isotetradecanoyl-CDPdiacylglycerolsn-glycerol-3-phosphate 3-phosphatidyltransferase (EC 2.7.8.5), encoded by ECDEC6C_RS12290 or ECDEC6C_RS08490 or WP_001160187.1.
- H2O + Phosphatidylglycerophosphate (12-methyltridecanoyl, iso-C14) -> Phosphatidylglycerol (12-methyltridecanoyl, iso-C14) + phosphate in the cytosol. isotetradecanoyl-Phosphatidylglycerophosphate phosphohydrolase (EC 3.1.3.27), encoded by (ECDEC6C_RS02975 or WP_000154044.1) or (WP_001256544.1 or ECDEC6C_RS07955).
- CDP-1,2-diisotetradecanoylglycerol (12-methyl-tridecanoyl, iso-C14) + L-serine -> CMP + H+ + Phosphatidylserine (12-methyl-tridecanoyl, iso-C14) in the cytosol. isotetradecanoyl-CDPdiacylglycerol-serine O-phosphatidyltransferase (EC 2.7.8.8), encoded by ECDEC6C_RS16395.
- H+ + Phosphatidylserine (12-methyl-tridecanoyl, iso-C14) -> CO2 + Phosphatidylethanolamine (12-methyl-tridecanoyl, iso-C14) in the cytosol. isotetradecanoyl-phosphatidylserine decarboxylase (EC 4.1.1.65), encoded by ECDEC6C_RS24960.
- Glycerol 3-phosphate + H+ + fa3coa,Iso-C15:0 CoA Isopentadecanoyl-CoA -> 1-isopentadecanoyl-sn-glycerol 3-phosphate (13-methyl-tetradecanoyl, iso-C15) + CoA in the cytosol. isopentadecanoyl-glycerol-3-phosphate O-acyltransferase (EC 2.3.1.15), encoded by (WP_001272796.1 or ECDEC6C_RS24245) or (ECDEC6C_RS06965 and ECDEC6C_RS18985).
- 1-isopentadecanoyl-sn-glycerol 3-phosphate (13-methyl-tetradecanoyl, iso-C15) + fa3coa,Iso-C15:0 CoA Isopentadecanoyl-CoA -> CoA + H+ + 1,2-diisopentadecanoyl-sn-glycerol 3-phosphate (13-methyl-tetradecanoyl, iso-C15) in the cytosol. isopentadecanoyl-1-acylglycerol-3-phosphate O-acyltransferase (EC 2.3.1.51), encoded by WP_000965722.1 or ECDEC6C_RS18765.
- CTP + H+ + 1,2-diisopentadecanoyl-sn-glycerol 3-phosphate (13-methyl-tetradecanoyl, iso-C15) -> CDP-1,2-diisopentadecanoylglycerol (13-methyl-tetradecanoyl, iso-C15) + Diphosphate in the cytosol. isopentadecanoyl-phosphatidate cytidylyltransferase (EC 2.7.7.41), encoded by ECDEC6C_RS01795 or WP_000922446.1.
- CDP-1,2-diisopentadecanoylglycerol (13-methyl-tetradecanoyl, iso-C15) + Glycerol 3-phosphate -> CMP + H+ + Phosphatidylglycerophosphate (13-methyltetradecanoyl, iso-C15) in the cytosol. isopentadecanoyl-CDPdiacylglycerolsn-glycerol-3-phosphate 3-phosphatidyltransferase (EC 2.7.8.5), encoded by ECDEC6C_RS12290 or WP_001160187.1 or ECDEC6C_RS08490.
- H2O + Phosphatidylglycerophosphate (13-methyltetradecanoyl, iso-C15) -> Phosphatidylglycerol (13-methyltetradecanoyl, iso-C15) + phosphate in the cytosol. isopentadecanoyl-Phosphatidylglycerophosphate phosphohydrolase (EC 3.1.3.27), encoded by (WP_000154044.1 or ECDEC6C_RS02975) or (WP_001256544.1 or ECDEC6C_RS07955).
- CDP-1,2-diisopentadecanoylglycerol (13-methyl-tetradecanoyl, iso-C15) + L-serine -> CMP + H+ + Phosphatidylserine (13-methyl-tetradecanoyl, iso-C15) in the cytosol. isopentadecanoyl-CDPdiacylglycerol-serine O-phosphatidyltransferase (EC 2.7.8.8), encoded by ECDEC6C_RS16395.
- H+ + Phosphatidylserine (13-methyl-tetradecanoyl, iso-C15) -> CO2 + Phosphatidylethanolamine (13-methyl-tetradecanoyl, iso-C15) in the cytosol. isopentadecanoyl-phosphatidylserine decarboxylase (EC 4.1.1.65), encoded by ECDEC6C_RS24960.
- Glycerol 3-phosphate + H+ + fa6coa,Iso-C16:0 CoA Isohexadecanoyl-CoA -> 1-isohexadecanoyl-sn-glycerol 3-phosphate (14-methyl-pentadecanoyl, iso-C16) + CoA in the cytosol. isohexadecanoyl-glycerol-3-phosphate O-acyltransferase (EC 2.3.1.15), encoded by (ECDEC6C_RS24245 or WP_001272796.1) or (ECDEC6C_RS18985 and ECDEC6C_RS06965).
- 1-isohexadecanoyl-sn-glycerol 3-phosphate (14-methyl-pentadecanoyl, iso-C16) + fa6coa,Iso-C16:0 CoA Isohexadecanoyl-CoA -> CoA + H+ + 1,2-diisohexadecanoyl-sn-glycerol 3-phosphate (14-methyl-pentadecanoyl, iso-C16) in the cytosol. isohexadecanoyl-1-acylglycerol-3-phosphate O-acyltransferase (EC 2.3.1.51), encoded by WP_000965722.1 or ECDEC6C_RS18765.
- CTP + H+ + 1,2-diisohexadecanoyl-sn-glycerol 3-phosphate (14-methyl-pentadecanoyl, iso-C16) -> CDP-1,2-diisohexadecanoylglycerol (14-methyl-pentadecanoyl, iso-C16) + Diphosphate in the cytosol. isohexadecanoyl-phosphatidate cytidylyltransferase (EC 2.7.7.41), encoded by WP_000922446.1 or ECDEC6C_RS01795.
- CDP-1,2-diisohexadecanoylglycerol (14-methyl-pentadecanoyl, iso-C16) + Glycerol 3-phosphate -> CMP + H+ + Phosphatidylglycerophosphate (14-methylpentadecanoyl, iso-C16) in the cytosol. isohexadecanoyl-CDPdiacylglycerolsn-glycerol-3-phosphate 3-phosphatidyltransferase (EC 2.7.8.5), encoded by ECDEC6C_RS08490 or WP_001160187.1 or ECDEC6C_RS12290.
- H2O + Phosphatidylglycerophosphate (14-methylpentadecanoyl, iso-C16) -> Phosphatidylglycerol (14-methylpentadecanoyl, iso-C16) + phosphate in the cytosol. isohexadecanoyl-Phosphatidylglycerophosphate phosphohydrolase (EC 3.1.3.27), encoded by (ECDEC6C_RS02975 or WP_000154044.1) or (WP_001256544.1 or ECDEC6C_RS07955).
- CDP-1,2-diisohexadecanoylglycerol (14-methyl-pentadecanoyl, iso-C16) + L-serine -> CMP + H+ + Phosphatidylserine (14-methyl-pentadecanoyl, iso-C16) in the cytosol. isohexadecanoyl-CDPdiacylglycerol-serine O-phosphatidyltransferase (EC 2.7.8.8), encoded by ECDEC6C_RS16395.
- H+ + Phosphatidylserine (14-methyl-pentadecanoyl, iso-C16) -> CO2 + Phosphatidylethanolamine (14-methyl-pentadecanoyl, iso-C16) in the cytosol. isohexadecanoyl-phosphatidylserine decarboxylase (EC 4.1.1.65), encoded by ECDEC6C_RS24960.
- Glycerol 3-phosphate + fa11coa, Iso-C17:0 CoA Isoheptadecanoyl-CoA -> 1-isoheptadecanoyl-sn-glycerol 3-phosphate (15-methyl-hexadecanoyl, iso-C17) + CoA in the cytosol. isoheptadecanoyl-glycerol-3-phosphate O-acyltransferase (EC 2.3.1.15), encoded by (ECDEC6C_RS24245 or WP_001272796.1) or (ECDEC6C_RS06965 and ECDEC6C_RS18985).
- 1-isoheptadecanoyl-sn-glycerol 3-phosphate (15-methyl-hexadecanoyl, iso-C17) + fa11coa, Iso-C17:0 CoA Isoheptadecanoyl-CoA -> CoA + 1,2-diisoheptadecanoyl-sn-glycerol 3-phosphate (15-methyl-hexadecanoyl, iso-C17) in the cytosol. isoheptadecanoyl-1-acylglycerol-3-phosphate O-acyltransferase (EC 2.3.1.51), encoded by ECDEC6C_RS18765 or WP_000965722.1.
- CTP + H+ + 1,2-diisoheptadecanoyl-sn-glycerol 3-phosphate (15-methyl-hexadecanoyl, iso-C17) -> CDP-1,2-diisoheptadecanoylglycerol (15-methyl-hexadecanoyl, iso-C17) + Diphosphate in the cytosol. isoheptadecanoyl-phosphatidate cytidylyltransferase (EC 2.7.7.41), encoded by WP_000922446.1 or ECDEC6C_RS01795.
- CDP-1,2-diisoheptadecanoylglycerol (15-methyl-hexadecanoyl, iso-C17) + Glycerol 3-phosphate -> CMP + H+ + Phosphatidylglycerophosphate (15-methyl-hexadecanoyl, iso-C17) in the cytosol. isoheptadecanoyl-CDPdiacylglycerolsn-glycerol-3-phosphate 3-phosphatidyltransferase (EC 2.7.8.5), encoded by ECDEC6C_RS12290 or ECDEC6C_RS08490 or WP_001160187.1.
- H2O + Phosphatidylglycerophosphate (15-methyl-hexadecanoyl, iso-C17) -> Phosphatidylglycerol (15-methyl-hexadecanoyl, iso-C17) + phosphate in the cytosol. isoheptadecanoyl-Phosphatidylglycerophosphate phosphohydrolase (EC 3.1.3.27), encoded by (ECDEC6C_RS02975 or WP_000154044.1) or (ECDEC6C_RS07955 or WP_001256544.1).
- CDP-1,2-diisoheptadecanoylglycerol (15-methyl-hexadecanoyl, iso-C17) + L-serine -> CMP + H+ + Phosphatidylserine (15-methyl-hexadecanoyl, iso-C17) in the cytosol. isoheptadecanoyl-CDPdiacylglycerol-serine O-phosphatidyltransferase (EC 2.7.8.8), encoded by ECDEC6C_RS16395.
- H+ + Phosphatidylserine (15-methyl-hexadecanoyl, iso-C17) -> CO2 + Phosphatidylethanolamine (15-methyl-hexadecanoyl, iso-C17) in the cytosol. isoheptadecanoyl-phosphatidylserine decarboxylase (EC 4.1.1.65), encoded by ECDEC6C_RS24960.
- Glycerol 3-phosphate + NAD+ <-> Dihydroxyacetone phosphate + H+ + NADH in the cytosol. Glycerol-3-Phosphate Dehydrogenase (NAD) (EC 1.1.1.94), encoded by ECDEC6C_RS21875 or ECDEC6C_RS21875.
- Dihydroxyacetone phosphate + H2O -> glycerone + phosphate in the cytosol. Alkaline Phosphatase (EC 3.1.3.1), encoded by ECDEC6C_RS02795 or WP_000814403.1.
- Acyl coenzyme A + Dihydroxyacetone phosphate <-> 1-acylglycerone 3-phosphate(2-) + CoA + H+ in the cytosol. Acyl-CoA:glycerone-phosphate O-acyltransferase, encoded by WP_001122777.1 or ECDEC6C_RS24070.
- Glycerol 3-phosphate + NADP+ -> Dihydroxyacetone phosphate + H+ + NADPH in the cytosol. glycerol-3-phosphate dehydrogenase (NADP) (EC 1.1.1.94), encoded by ECDEC6C_RS21875 or ECDEC6C_RS21875.
- Glycerol 3-phosphate + Ubiquinone-8 -> Dihydroxyacetone phosphate + Ubiquinol-8 in the cytosol. glycerol-3-phosphate dehydrogenase (ubiquinone-8) (EC 1.1.99.5), encoded by (WP_000448136.1 or ECDEC6C_RS20870) or ((ECDEC6C_RS14690 or WP_000857277.1) and (WP_001209927.1 or ECDEC6C_RS14695)).
- Glycerol 3-phosphate + Menaquinone 8 -> Dihydroxyacetone phosphate + Menaquinol 8 in the cytosol. glycerol-3-phosphate dehydrogenase (menaquinone-8) (EC 1.1.99.5), encoded by (WP_000448136.1 or ECDEC6C_RS20870) or ((ECDEC6C_RS14695 or WP_001209927.1) and (ECDEC6C_RS14690 or WP_000857277.1)).
- 2-Demethylmenaquinone 8 + Glycerol 3-phosphate -> 2-Demethylmenaquinol 8 + Dihydroxyacetone phosphate in the cytosol. glycerol-3-phosphate dehydrogenase (demethylmenaquinone-8) (EC 1.1.99.5), encoded by (WP_000448136.1 or ECDEC6C_RS20870) or ((ECDEC6C_RS14695 or WP_001209927.1) and (ECDEC6C_RS14690 or WP_000857277.1)).
- FAD + Glycerol 3-phosphate -> Dihydroxyacetone phosphate + FADH2 in the cytosol. glycerol 3 phosphate dehydrogenase FAD irreversible, encoded by (WP_001209927.1 or ECDEC6C_RS14695) or (WP_000448136.1 or ECDEC6C_RS20870) or (ECDEC6C_RS14690 or WP_000857277.1).
- CDP-1,2-ditetradecanoylglycerol + L-serine -> CMP + H+ + phosphatidylserine (ditetradecanoyl, n-C14:0) in the cytosol. Phosphatidylserine syntase (n-C14:0) (EC 2.7.8.8), encoded by ECDEC6C_RS16395.
- H+ + phosphatidylserine (ditetradecanoyl, n-C14:0) -> CO2 + phosphatidylethanolamine (ditetradecanoyl, n-C14:0) in the cytosol. Phosphatidylserine decarboxylase (n-C14:0) (EC 4.1.1.65), encoded by ECDEC6C_RS24960.
- N-Acyl-L-amino acid + H2O <-> R total + H+ + L-2-Amino acid in the cytosol. N-Acyl-L-amino-acid amidohydrolase, encoded by WP_001277801.1.
- 2 H2O + Phosphatidylcholine <-> R total 2 position + R total + sn-Glycero-3-phosphocholine + 2 H+ in the cytosol. 2-Lysophosphatidylcholine acylhydrolase, encoded by WP_001284083.1.
- 2-Acyl-sn-glycero-3-phosphoethanolamine + H2O <-> R total + sn-Glycero-3-phosphoethanolamine in the cytosol. L-2-Lysophosphatidylethanolamine aldehydohydrolase, encoded by WP_001284083.1.
- sn-Glycero-3-phosphoethanolamine + H2O -> Ethanolamine + Glycerol 3-phosphate + H+ in the cytosol. Glycerophosphodiester phosphodiesterase (Glycerophosphoethanolamine) (EC 3.1.4.46), encoded by WP_000073613.1 or ECDEC6C_RS20970.
- sn-Glycero-3-phosphocholine + H2O -> Choline + Glycerol 3-phosphate + H+ in the cytosol. Glycerophosphodiester Phosphodiesterase (Glycerophosphocholine) (EC 3.1.4.2, 3.1.4.46), encoded by WP_000073613.1 or ECDEC6C_RS20970.
- Choline + NADP+ <-> betaine aldehyde + H+ + NADPH in the cytosol. Choline dehydrogenase (NADP), encoded by ECDEC6C_RS07740 or WP_001058802.1 or ECDEC6C_RS21775 or ECDEC6C_RS08855 or WP_000741518.1 or ECDEC6C_RS25500 or ECDEC6C_RS02505.
- ATP + CoA + Pimelate -> AMP + Pimeloyl-CoA + Diphosphate in the cytosol. 6-carboxyhexanoate-CoA ligase (EC 6.2.1.14), no gene assigned.
- 1,2-Diacyl-sn-glycerol (didodecanoyl, n-C12:0) + ATP -> ADP + H+ + 1,2-didodecanoyl-sn-glycerol 3-phosphate in the cytosol. diacylglycerol kinase (n-C12:0) (EC 2.7.1.107), encoded by ECDEC6C_RS24250 or WP_000002907.1.
- 1,2-Diacyl-sn-glycerol (ditetradecanoyl, n-C14:0) + ATP -> ADP + H+ + 1,2-ditetradecanoyl-sn-glycerol 3-phosphate in the cytosol. diacylglycerol kinase (n-C14:0) (EC 2.7.1.107), encoded by WP_000002907.1 or ECDEC6C_RS24250.
- 1,2-Diacyl-sn-glycerol (ditetradec-7-enoyl, n-C14:1) + ATP -> ADP + H+ + 1,2-ditetradec-7-enoyl-sn-glycerol 3-phosphate in the cytosol. diacylglycerol kinase (n-C14:1) (EC 2.7.1.107), encoded by ECDEC6C_RS24250 or WP_000002907.1.
- 1,2-Diacyl-sn-glycerol (dihexadecanoyl, n-C16:0) + ATP -> ADP + H+ + 1,2-dihexadecanoyl-sn-glycerol 3-phosphate in the cytosol. diacylglycerol kinase (n-C16:0) (EC 2.7.1.107), encoded by ECDEC6C_RS24250 or WP_000002907.1.
- 1,2-Diacyl-sn-glycerol (dihexadec-9-enoyl, n-C16:1) + ATP -> ADP + H+ + 1,2-dihexadec-9-enoyl-sn-glycerol 3-phosphate in the cytosol. diacylglycerol kinase (n-C16:1) (EC 2.7.1.107), encoded by WP_000002907.1 or ECDEC6C_RS24250.
- 1,2-Diacyl-sn-glycerol (dioctadecanoyl, n-C18:0) + ATP -> ADP + H+ + 1,2-dioctadecanoyl-sn-glycerol 3-phosphate in the cytosol. diacylglycerol kinase (n-C18:0) (EC 2.7.1.107), encoded by ECDEC6C_RS24250 or WP_000002907.1.
- 1,2-Diacyl-sn-glycerol (dioctadec-11-enoyl, n-C18:1) + ATP -> ADP + H+ + 1,2-dioctadec-11-enoyl-sn-glycerol 3-phosphate in the cytosol. diacylglycerol kinase (n-C18:1) (EC 2.7.1.107), encoded by ECDEC6C_RS24250 or WP_000002907.1.
- (2-Aminoethyl)phosphonate + CTP + H+ -> CMP-2-aminoethylphosphonate + Diphosphate in the cytosol. Ethanolamine-Phosphate Cytidylyltransferase (EC 2.7.7.14), encoded by ECDEC6C_RS04230.
- 2-Acyl-Sn-Glycero-3-Phosphocholine + H2O -> R total + sn-Glycero-3-phosphocholine + H+ in the cytosol. 2-Acyl-sn-glycero-3-phosphocholine acylhydrolase, encoded by WP_001284083.1.
- cholesterol + Phosphatidylcholine -> lysophosphatidylcholine + cholesterol ester in the cytosol. Phosphatidylcholine:Sterol O-Acyltransferase (EC 2.3.1.43), encoded by ECDEC6C_RS05130 or WP_000118826.1.
- H2O + lysophosphatidylcholine -> R total + sn-Glycero-3-phosphocholine + H+ in the cytosol. Lysophospholipase, encoded by WP_001284083.1.
- 2-Acyl-Sn-Glycero-3-Phosphocholine <-> lysophosphatidylcholine in the cytosol. Lysolecithin 2,3-acylmutase, encoded by ECDEC6C_RS19560 or WP_000071134.1.
- 1,2-Dianteisoheptadecanoyl-sn-glycerol + ATP -> ADP + H+ + 1,2-dianteisoheptadecanoyl-sn-glycerol 3-phosphate (14-methyl-hexadecanoyl, anteiso-C17) in the cytosol. anteisoheptadecanoyl-Diacylglycerol kinase (EC 2.7.1.107), encoded by ECDEC6C_RS24250 or WP_000002907.1.
- 1,2-Dianteisopentadecanoyl-sn-glycerol + ATP -> ADP + H+ + 1,2-dianteisopentadecanoyl-sn-glycerol 3-phosphate (12-methyl-tetradecanoyl, anteiso-C15) in the cytosol. anteisopentadecanoyl-Diacylglycerol kinase (EC 2.7.1.107), encoded by ECDEC6C_RS24250 or WP_000002907.1.
- 1,2-Diisoheptadecanoyl-sn-glycerol + ATP -> ADP + H+ + 1,2-diisoheptadecanoyl-sn-glycerol 3-phosphate (15-methyl-hexadecanoyl, iso-C17) in the cytosol. isoheptadecanoyl-Diacylglycerol kinase (EC 2.7.1.107), encoded by WP_000002907.1 or ECDEC6C_RS24250.
- 1,2-Diisohexadecanoyl-sn-glycerol + ATP -> ADP + H+ + 1,2-diisohexadecanoyl-sn-glycerol 3-phosphate (14-methyl-pentadecanoyl, iso-C16) in the cytosol. isohexadecanoyl-Diacylglycerol kinase (EC 2.7.1.107), encoded by ECDEC6C_RS24250 or WP_000002907.1.
- 1,2-Diisopentadecanoyl-sn-glycerol + ATP -> ADP + H+ + 1,2-diisopentadecanoyl-sn-glycerol 3-phosphate (13-methyl-tetradecanoyl, iso-C15) in the cytosol. isopentadecanoyl-Diacylglycerol kinase (EC 2.7.1.107), encoded by WP_000002907.1 or ECDEC6C_RS24250.
- 1,2-Diisotetradecanoyl-sn-glycerol + ATP -> ADP + H+ + 1,2-diisotetradecanoyl-sn-glycerol 3-phosphate (12-methyl-tridecanoyl, iso-C14) in the cytosol. isotetradecanoyl-Diacylglycerol kinase (EC 2.7.1.107), encoded by ECDEC6C_RS24250 or WP_000002907.1.
- 1-Acyl-sn-glycero-3-phosphoethanolamine (n-C12:0) + H2O -> laurate + sn-Glycero-3-phosphoethanolamine + H+ in the cytosol. Lysophospholipase L1 (2-acylglycerophosphoethanolamine, n-C12:0) (EC 3.1.1.5), encoded by WP_000487654.1 or ECDEC6C_RS23055.
- 1-Acyl-sn-glycero-3-phosphoethanolamine (n-C14:0) + H2O -> sn-Glycero-3-phosphoethanolamine + H+ + tetradecanoate (n-C14:0) in the cytosol. Lysophospholipase L1 (2-acylglycerophosphoethanolamine, n-C14:0) (EC 3.1.1.5), encoded by ECDEC6C_RS23055 or WP_000487654.1.
- 1-Acyl-sn-glycero-3-phosphoethanolamine (n-C14:1) + H2O -> sn-Glycero-3-phosphoethanolamine + H+ + tetradecenoate (n-C14:1) in the cytosol. Lysophospholipase L1 (2-acylglycerophosphoethanolamine, n-C14:1) (EC 3.1.1.5), encoded by WP_000487654.1 or ECDEC6C_RS23055.
- 1-Acyl-sn-glycero-3-phosphoethanolamine (n-C16:0) + H2O -> sn-Glycero-3-phosphoethanolamine + H+ + Hexadecanoate (n-C16:0) in the cytosol. Lysophospholipase L1 (2-acylglycerophosphoethanolamine, n-C16:0) (EC 3.1.1.5), encoded by WP_000487654.1 or ECDEC6C_RS23055.
- 1-Acyl-sn-glycero-3-phosphoethanolamine (n-C16:1) + H2O -> sn-Glycero-3-phosphoethanolamine + H+ + Hexadecenoate (n-C16:1) in the cytosol. Lysophospholipase L1 (2-acylglycerophosphoethanolamine, n-C16:1) (EC 3.1.1.5), encoded by WP_000487654.1 or ECDEC6C_RS23055.
- 1-Acyl-sn-glycero-3-phosphoethanolamine (n-C18:0) + H2O -> sn-Glycero-3-phosphoethanolamine + H+ + octadecanoate (n-C18:0) in the cytosol. Lysophospholipase L1 (2-acylglycerophosphoethanolamine, n-C18:0) (EC 3.1.1.5), encoded by WP_000487654.1 or ECDEC6C_RS23055.
- 1-Acyl-sn-glycero-3-phosphoethanolamine (n-C18:1) + H2O -> sn-Glycero-3-phosphoethanolamine + H+ + octadecenoate (n-C18:1) in the cytosol. Lysophospholipase L1 (2-acylglycerophosphoethanolamine, n-C18:1) (EC 3.1.1.5), encoded by WP_000487654.1 or ECDEC6C_RS23055.
- 1-Acyl-sn-glycero-3-phosphoglycerol (n-C12:0) + H2O -> laurate + Glycerophosphoglycerol + H+ in the cytosol. Lysophospholipase L1 (2-acylglycerophosphoglycerol, n-C12:0) (EC 3.1.1.5), encoded by ECDEC6C_RS23055 or WP_000487654.1.
- Glycerophosphoglycerol + H2O -> Glycerol 3-phosphate + Glycerol + H+ in the cytosol. Glycerophosphodiester phosphodiesterase (Glycerophosphoglycerol) (EC 3.1.4.46), encoded by ECDEC6C_RS20970 or WP_000073613.1.
- 1-Acyl-sn-glycero-3-phosphoglycerol (n-C14:0) + H2O -> Glycerophosphoglycerol + H+ + tetradecanoate (n-C14:0) in the cytosol. Lysophospholipase L1 (2-acylglycerophosphoglycerol, n-C14:0) (EC 3.1.1.5), encoded by ECDEC6C_RS23055 or WP_000487654.1.
- 1-Acyl-sn-glycero-3-phosphoglycerol (n-C14:1) + H2O -> Glycerophosphoglycerol + H+ + tetradecenoate (n-C14:1) in the cytosol. Lysophospholipase L1 (2-acylglycerophosphoglycerol, n-C14:1) (EC 3.1.1.5), encoded by WP_000487654.1 or ECDEC6C_RS23055.
- 1-Acyl-sn-glycero-3-phosphoglycerol (n-C16:0) + H2O -> Glycerophosphoglycerol + H+ + Hexadecanoate (n-C16:0) in the cytosol. Lysophospholipase L1 (2-acylglycerophosphoglycerol, n-C16:0) (EC 3.1.1.5), encoded by ECDEC6C_RS23055 or WP_000487654.1.
- 1-Acyl-sn-glycero-3-phosphoglycerol (n-C16:1) + H2O -> Glycerophosphoglycerol + H+ + Hexadecenoate (n-C16:1) in the cytosol. Lysophospholipase L1 (2-acylglycerophosphoglycerol, n-C16:1) (EC 3.1.1.5), encoded by WP_000487654.1 or ECDEC6C_RS23055.
- 1-Acyl-sn-glycero-3-phosphoglycerol (n-C18:0) + H2O -> Glycerophosphoglycerol + H+ + octadecanoate (n-C18:0) in the cytosol. Lysophospholipase L1 (2-acylglycerophosphoglycerol, n-C18:0) (EC 3.1.1.5), encoded by WP_000487654.1 or ECDEC6C_RS23055.
- 1-Acyl-sn-glycero-3-phosphoglycerol (n-C18:1) + H2O -> Glycerophosphoglycerol + H+ + octadecenoate (n-C18:1) in the cytosol. Lysophospholipase L1 (2-acylglycerophosphoglycerol, n-C18:1) (EC 3.1.1.5), encoded by ECDEC6C_RS23055 or WP_000487654.1.
- 2-dodecanoyl-sn-glycerol 3-phosphate + H2O -> laurate + Glycerol 3-phosphate + 2 H+ in the cytosol. Lysophospholipase L2 (2-acylglycerophosphotidate, n-C12:0) (EC 3.1.1.5), encoded by WP_000487654.1 or ECDEC6C_RS23055.
- 2-tetradecanoyl-sn-glycerol 3-phosphate + H2O -> Glycerol 3-phosphate + 2 H+ + tetradecanoate (n-C14:0) in the cytosol. Lysophospholipase L2 (2-acylglycerophosphotidate, n-C14:0) (EC 3.1.1.5), encoded by WP_000487654.1 or ECDEC6C_RS23055.
- 2-tetradec-7-enoyl-sn-glycerol 3-phosphate + H2O -> Glycerol 3-phosphate + 2 H+ + tetradecenoate (n-C14:1) in the cytosol. Lysophospholipase L2 (2-acylglycerophosphotidate, n-C14:1) (EC 3.1.1.5), encoded by ECDEC6C_RS23055 or WP_000487654.1.
- 2-hexadecanoyl-sn-glycerol 3-phosphate + H2O -> Glycerol 3-phosphate + 2 H+ + Hexadecanoate (n-C16:0) in the cytosol. Lysophospholipase L2 (2-acylglycerophosphotidate, n-C16:0) (EC 3.1.1.5), encoded by WP_000487654.1 or ECDEC6C_RS23055.
- 2-hexadec-9-enoyl-sn-glycerol 3-phosphate + H2O -> Glycerol 3-phosphate + 2 H+ + Hexadecenoate (n-C16:1) in the cytosol. Lysophospholipase L2 (2-acylglycerophosphotidate, n-C16:1) (EC 3.1.1.5), encoded by WP_000487654.1 or ECDEC6C_RS23055.
- 2-octadecanoyl-sn-glycerol 3-phosphate + H2O -> Glycerol 3-phosphate + 2 H+ + octadecanoate (n-C18:0) in the cytosol. Lysophospholipase L2 (2-acylglycerophosphotidate, n-C18:0) (EC 3.1.1.5), encoded by WP_000487654.1 or ECDEC6C_RS23055.
- 2-octadec-11-enoyl-sn-glycerol 3-phosphate + H2O -> Glycerol 3-phosphate + 2 H+ + octadecenoate (n-C18:1) in the cytosol. Lysophospholipase L2 (2-acylglycerophosphotidate, n-C18:1) (EC 3.1.1.5), encoded by ECDEC6C_RS23055 or WP_000487654.1.
- 2-Acyl-sn-glycero-3-phosphoethanolamine (n-C12:0) + H2O -> laurate + sn-Glycero-3-phosphoethanolamine + H+ in the cytosol. Lysophospholipase L2 (2-acylglycerophosphoethanolamine, n-C12:0) (EC 3.1.1.5), encoded by ECDEC6C_RS23055 or WP_000487654.1.
- 2-Acyl-sn-glycero-3-phosphoethanolamine (n-C14:0) + H2O -> sn-Glycero-3-phosphoethanolamine + H+ + tetradecanoate (n-C14:0) in the cytosol. Lysophospholipase L2 (2-acylglycerophosphoethanolamine, n-C14:0) (EC 3.1.1.5), encoded by ECDEC6C_RS23055 or WP_000487654.1.
- 2-Acyl-sn-glycero-3-phosphoethanolamine (n-C14:1) + H2O -> sn-Glycero-3-phosphoethanolamine + H+ + tetradecenoate (n-C14:1) in the cytosol. Lysophospholipase L2 (2-acylglycerophosphoethanolamine, n-C14:1) (EC 3.1.1.5), encoded by WP_000487654.1 or ECDEC6C_RS23055.
- 2-Acyl-sn-glycero-3-phosphoethanolamine (n-C16:0) + H2O -> sn-Glycero-3-phosphoethanolamine + H+ + Hexadecanoate (n-C16:0) in the cytosol. Lysophospholipase L2 (2-acylglycerophosphoethanolamine, n-C16:0) (EC 3.1.1.5), encoded by ECDEC6C_RS23055 or WP_000487654.1.
- 2-Acyl-sn-glycero-3-phosphoethanolamine (n-C16:1) + H2O -> sn-Glycero-3-phosphoethanolamine + H+ + Hexadecenoate (n-C16:1) in the cytosol. Lysophospholipase L2 (2-acylglycerophosphoethanolamine, n-C16:1) (EC 3.1.1.5), encoded by WP_000487654.1 or ECDEC6C_RS23055.
- 2-Acyl-sn-glycero-3-phosphoethanolamine (n-C18:0) + H2O -> sn-Glycero-3-phosphoethanolamine + H+ + octadecanoate (n-C18:0) in the cytosol. Lysophospholipase L2 (2-acylglycerophosphoethanolamine, n-C18:0) (EC 3.1.1.5), encoded by ECDEC6C_RS23055 or WP_000487654.1.
- 2-Acyl-sn-glycero-3-phosphoethanolamine (n-C18:1) + H2O -> sn-Glycero-3-phosphoethanolamine + H+ + octadecenoate (n-C18:1) in the cytosol. Lysophospholipase L2 (2-acylglycerophosphoethanolamine, n-C18:1) (EC 3.1.1.5), encoded by ECDEC6C_RS23055 or WP_000487654.1.
- 2-Acyl-sn-glycero-3-phosphoglycerol (n-C12:0) + H2O -> laurate + Glycerophosphoglycerol + H+ in the cytosol. Lysophospholipase L2 (2-acylglycerophosphoglycerol, n-C12:0) (EC 3.1.1.5), encoded by WP_000487654.1 or ECDEC6C_RS23055.
- 2-Acyl-sn-glycero-3-phosphoglycerol (n-C14:0) + H2O -> Glycerophosphoglycerol + H+ + tetradecanoate (n-C14:0) in the cytosol. Lysophospholipase L2 (2-acylglycerophosphoglycerol, n-C14:0) (EC 3.1.1.5), encoded by ECDEC6C_RS23055 or WP_000487654.1.
- 2-Acyl-sn-glycero-3-phosphoglycerol (n-C14:1) + H2O -> Glycerophosphoglycerol + H+ + tetradecenoate (n-C14:1) in the cytosol. Lysophospholipase L2 (2-acylglycerophosphoglycerol, n-C14:1) (EC 3.1.1.5), encoded by ECDEC6C_RS23055 or WP_000487654.1.
- 2-Acyl-sn-glycero-3-phosphoglycerol (n-C16:0) + H2O -> Glycerophosphoglycerol + H+ + Hexadecanoate (n-C16:0) in the cytosol. Lysophospholipase L2 (2-acylglycerophosphoglycerol, n-C16:0) (EC 3.1.1.5), encoded by ECDEC6C_RS23055 or WP_000487654.1.
- 2-Acyl-sn-glycero-3-phosphoglycerol (n-C16:1) + H2O -> Glycerophosphoglycerol + H+ + Hexadecenoate (n-C16:1) in the cytosol. Lysophospholipase L2 (2-acylglycerophosphoglycerol, n-C16:1) (EC 3.1.1.5), encoded by ECDEC6C_RS23055 or WP_000487654.1.
- 2-Acyl-sn-glycero-3-phosphoglycerol (n-C18:0) + H2O -> Glycerophosphoglycerol + H+ + octadecanoate (n-C18:0) in the cytosol. Lysophospholipase L2 (2-acylglycerophosphoglycerol, n-C18:0) (EC 3.1.1.5), encoded by ECDEC6C_RS23055 or WP_000487654.1.
- 2-Acyl-sn-glycero-3-phosphoglycerol (n-C18:1) + H2O -> Glycerophosphoglycerol + H+ + octadecenoate (n-C18:1) in the cytosol. Lysophospholipase L2 (2-acylglycerophosphoglycerol, n-C18:1) (EC 3.1.1.5), encoded by ECDEC6C_RS23055 or WP_000487654.1.
- H2O + Serine phosphoethanolamine <-> O-phosphonatoethanaminium(1-) + H+ + L-serine in the cytosol. Serine-phosphoethanolamine ethanolaminephosphohydrolase, encoded by ECDEC6C_RS18840.
- CTP + O-phosphonatoethanaminium(1-) + H+ -> CDP-ethanolamine(1-) + Diphosphate in the cytosol. Phosphoethanolamine Cytidyltransferase (EC 2.7.7.14), encoded by ECDEC6C_RS04230.
- 1-alkyl 2-acylglycerol + CDP-ethanolamine(1-) + H+ -> 1-alkyl 2-acylglycerol 3-phosphoethanolamine + CMP + H2O in the cytosol. Alkyl Acylglycerol Phosphoethanolamine Transferase, encoded by WP_000964131.1 or ECDEC6C_RS01355.
- S-Adenosyl-L-methionine + O-phosphonatoethanaminium(1-) <-> N-methylethanolaminium phosphate(1-) + S-Adenosyl-L-homocysteine + H+ in the cytosol. S-Adenosyl-L-Methionine:Ethanolamine-Phosphate N-Methyltransferase (EC 2.1.1.103), encoded by WP_000138993.1.
- N-methylethanolaminium phosphate(1-) + CTP + H+ <-> CDP-N-methylethanolamine + Diphosphate in the cytosol. CTP:N-methylethanolamine-phosphate cytidylyltransferase, encoded by WP_000246138.1 or ECDEC6C_RS17250.